tyrosine biosynthesis I in an organism or community that the file does not name
Subsystem of PlantCoreMetabolism v1.3.0 (ljs1002/Cannell-et-al-Marchantia-carbon-conversion-efficiency), a genome-scale metabolic model of an organism or community that the file does not name. It holds 3 reactions.

1. CHORISMATEMUT-RXN:Chorismate mutase (CHORISMATEMUT_RXN_p), EC 5.4.99.5
   Chorismate => Prephenate  (plastid)

2. PREPHENATEDEHYDROG-RXN:Prephenate dehydrogenase (PREPHENATEDEHYDROG_RXN_p), EC 1.3.1.12
   NAD + Prephenate => 0.82 P-HYDROXY-PHENYLPYRUVATE + NADH + 0.18 P-HYDROXY-PHENYLPYRUVATE + CARBON-DIOXIDE  (plastid)

3. TYROSINE-AMINOTRANSFERASE-RXN:Aromatic amino acid transferase (TYROSINE_AMINOTRANSFERASE_RXN_p), EC 2.6.1.57
   0.82 P-HYDROXY-PHENYLPYRUVATE + 0.18 P-HYDROXY-PHENYLPYRUVATE + L-Glutamate <=> 2-KETOGLUTARATE + L-Tyrosine  (plastid)